Organism: Homo sapiens

Associated metabolites:
PC(17:0/20:3(5Z,11Z,14Z)-O(8,9)); PC(17:0/20:3(5Z,8Z,11Z)-O(14R,15S)); PC(17:0/20:3(5Z,8Z,14Z)-O(11S,12R)); PC(17:0/20:3(6,8,11)-OH(5)); PC(17:0/20:3(8Z,11Z,14Z)-2OH(5,6)); PC(17:0/20:3(8Z,11Z,14Z)-O(5,6)); PC(17:0/20:4(5E,8Z,12Z,14Z)-OH(11R)); PC(17:0/20:4(5Z,7E,11Z,14Z)-OH(9)); PC(17:0/20:4(5Z,8Z,10E,14Z)-OH(12S)); PC(17:0/20:4(5Z,8Z,11Z,13E)+=O(15)); PC(17:0/20:4(5Z,8Z,11Z,13E)-OH(15S)); PC(17:0/20:4(5Z,8Z,11Z,14Z)-OH(16R)); PC(17:0/20:4(5Z,8Z,11Z,14Z)-OH(17)); PC(17:0/20:4(5Z,8Z,11Z,14Z)-OH(18R)); PC(17:0/20:4(5Z,8Z,11Z,14Z)-OH(19S)); PC(17:0/20:4(5Z,8Z,11Z,14Z)-OH(20)); PC(17:0/20:4(6E,8Z,11Z,13E)-2OH(5S,15S)); PC(17:0/20:4(6E,8Z,11Z,14Z)+=O(5)); PC(17:0/20:4(6E,8Z,11Z,14Z)-OH(5S)); PC(17:0/20:4(6Z,8E,10E,14Z)-2OH(5S,12R)); PC(17:0/20:4(7E,9E,11Z,13E)-3OH(5S,6R,15S)); PC(17:0/20:4(8Z,11Z,14Z,17Z)-2OH(5S,6R)); PC(17:0/20:5(5Z,8Z,10E,14Z,17Z)-OH(12)); PC(17:0/20:5(5Z,8Z,11Z,14Z,16E)-OH(18)); PC(17:0/20:5(5Z,8Z,11Z,14Z,16E)-OH(18R)); PC(17:0/20:5(6E,8Z,11Z,14Z,17Z)-OH(5)); PC(17:0/20:5(7Z,9Z,11E,13E,17Z)-3OH(5,6,15)); PC(17:0/22:5(4Z,7Z,10Z,13Z,19Z)-O(16,17)); PC(17:0/22:6(4Z,7Z,10Z,12E,16Z,19Z)-OH(14)); PC(17:0/22:6(4Z,7Z,10Z,13E,15E,19Z)-OH(17)); PC(17:0/22:6(4Z,7Z,10Z,13Z,16Z,19Z)); PC(17:0/22:6(4Z,7Z,11E,13Z,15E,19Z)-2OH(10S,17)); PC(17:0/22:6(4Z,8Z,10Z,13Z,16Z,19Z)-OH(7)); PC(17:0/22:6(5Z,7Z,10Z,13Z,16Z,19Z)-OH(4)); PC(17:0/22:6(5Z,8E,10Z,13Z,15E,19Z)-2OH(7S, 17S)); PC(17:0/5-iso PGF2VI); PC(17:0/6 keto-PGF1alpha); PC(17:0/LTE4); PC(17:0/PGD1); PC(17:0/PGD2); PC(17:0/PGE1); PC(17:0/PGE2); PC(17:0/PGF1alpha); PC(17:0/PGF2alpha); PC(17:0/PGJ2); PC(17:0/TXB2); PC(17:2(9Z,12Z)/0:0); PC(17:2(9Z,12Z)/22:4(7Z,10Z,13Z,16Z)); PC(18:0/18:1(12Z)-2OH(9,10)); PC(18:0/18:1(12Z)-O(9S,10R)); PC(18:0/18:1(9Z)-O(12,13)); PC(18:0/18:2(10E,12Z)+=O(9)); PC(18:0/18:2(9Z,11E)+=O(13)); PC(18:0/18:3(10,12,15)-OH(9)); PC(18:0/18:3(9,11,15)-OH(13)); PC(18:0/20:3(5Z,11Z,14Z)-O(8,9)); PC(18:0/20:3(5Z,8Z,11Z)-O(14R,15S)); PC(18:0/20:3(5Z,8Z,14Z)-O(11S,12R)); PC(18:0/20:3(6,8,11)-OH(5)); PC(18:0/20:3(8Z,11Z,14Z)-2OH(5,6)); PC(18:0/20:3(8Z,11Z,14Z)-O(5,6)); PC(18:0/20:4(5E,8Z,12Z,14Z)-OH(11R)); PC(18:0/20:4(5Z,7E,11Z,14Z)-OH(9)); PC(18:0/20:4(5Z,8Z,10E,14Z)-OH(12S)); PC(18:0/20:4(5Z,8Z,11Z,13E)+=O(15)); PC(18:0/20:4(5Z,8Z,11Z,13E)-OH(15S)); PC(18:0/20:4(5Z,8Z,11Z,14Z)-OH(16R)); PC(18:0/20:4(5Z,8Z,11Z,14Z)-OH(17)); PC(18:0/20:4(5Z,8Z,11Z,14Z)-OH(18R)); PC(18:0/20:4(5Z,8Z,11Z,14Z)-OH(19S)); PC(18:0/20:4(5Z,8Z,11Z,14Z)-OH(20)); PC(18:0/20:4(6E,8Z,11Z,13E)-2OH(5S,15S)); PC(18:0/20:4(6E,8Z,11Z,14Z)+=O(5)); PC(18:0/20:4(6E,8Z,11Z,14Z)-OH(5S)); PC(18:0/20:4(6Z,8E,10E,14Z)-2OH(5S,12R)); PC(18:0/20:4(7E,9E,11Z,13E)-3OH(5S,6R,15S)); PC(18:0/20:4(8Z,11Z,14Z,17Z)-2OH(5S,6R)); PC(18:0/20:5(5Z,8Z,10E,14Z,17Z)-OH(12)); PC(18:0/20:5(5Z,8Z,11Z,14Z,16E)-OH(18)); PC(18:0/20:5(5Z,8Z,11Z,14Z,16E)-OH(18R)); PC(18:0/20:5(6E,8Z,11Z,14Z,17Z)-OH(5)); PC(18:0/20:5(7Z,9Z,11E,13E,17Z)-3OH(5,6,15)); PC(18:0/22:5(4Z,7Z,10Z,13Z,19Z)-O(16,17)); PC(18:0/22:6(4Z,7Z,10Z,12E,16Z,19Z)-OH(14)); PC(18:0/22:6(4Z,7Z,10Z,13E,15E,19Z)-OH(17)); PC(18:0/22:6(4Z,7Z,11E,13Z,15E,19Z)-2OH(10S,17)); PC(18:0/22:6(4Z,8Z,10Z,13Z,16Z,19Z)-OH(7)); PC(18:0/22:6(5Z,7Z,10Z,13Z,16Z,19Z)-OH(4)); PC(18:0/22:6(5Z,8E,10Z,13Z,15E,19Z)-2OH(7S, 17S)); PC(18:0/5-iso PGF2VI); PC(18:0/6 keto-PGF1alpha); PC(18:0/LTE4); PC(18:0/PGD1); PC(18:0/PGD2); PC(18:0/PGE1); PC(18:0/PGE2); PC(18:0/PGF1alpha); PC(18:0/PGF2alpha); PC(18:0/PGJ2); PC(18:0/TXB2); PC(18:1(11Z)/18:1(12Z)-2OH(9,10)); PC(18:1(11Z)/18:1(12Z)-O(9S,10R)); PC(18:1(11Z)/18:1(9Z)-O(12,13)); PC(18:1(11Z)/18:2(10E,12Z)+=O(9)); PC(18:1(11Z)/18:2(9Z,11E)+=O(13)); PC(18:1(11Z)/18:3(10,12,15)-OH(9)); PC(18:1(11Z)/18:3(9,11,15)-OH(13)); PC(18:1(11Z)/20:3(5Z,11Z,14Z)-O(8,9)); PC(18:1(11Z)/20:3(5Z,8Z,11Z)-O(14R,15S)); PC(18:1(11Z)/20:3(5Z,8Z,14Z)-O(11S,12R)); PC(18:1(11Z)/20:3(6,8,11)-OH(5)); PC(18:1(11Z)/20:3(8Z,11Z,14Z)-2OH(5,6)); PC(18:1(11Z)/20:3(8Z,11Z,14Z)-O(5,6)); PC(18:1(11Z)/20:4(5E,8Z,12Z,14Z)-OH(11R)); PC(18:1(11Z)/20:4(5Z,7E,11Z,14Z)-OH(9)); PC(18:1(11Z)/20:4(5Z,8Z,10E,14Z)-OH(12S)); PC(18:1(11Z)/20:4(5Z,8Z,11Z,13E)+=O(15)); PC(18:1(11Z)/20:4(5Z,8Z,11Z,13E)-OH(15S)); PC(18:1(11Z)/20:4(5Z,8Z,11Z,14Z)-OH(16R)); PC(18:1(11Z)/20:4(5Z,8Z,11Z,14Z)-OH(17)); PC(18:1(11Z)/20:4(5Z,8Z,11Z,14Z)-OH(18R)); PC(18:1(11Z)/20:4(5Z,8Z,11Z,14Z)-OH(19S)); PC(18:1(11Z)/20:4(5Z,8Z,11Z,14Z)-OH(20)); PC(18:1(11Z)/20:4(6E,8Z,11Z,13E)-2OH(5S,15S)); PC(18:1(11Z)/20:4(6E,8Z,11Z,14Z)+=O(5)); PC(18:1(11Z)/20:4(6E,8Z,11Z,14Z)-OH(5S)); PC(18:1(11Z)/20:4(6Z,8E,10E,14Z)-2OH(5S,12R)); PC(18:1(11Z)/20:4(7E,9E,11Z,13E)-3OH(5S,6R,15S)); PC(18:1(11Z)/20:4(8Z,11Z,14Z,17Z)-2OH(5S,6R)); PC(18:1(11Z)/20:5(5Z,8Z,10E,14Z,17Z)-OH(12)); PC(18:1(11Z)/20:5(5Z,8Z,11Z,14Z,16E)-OH(18)); PC(18:1(11Z)/20:5(5Z,8Z,11Z,14Z,16E)-OH(18R)); PC(18:1(11Z)/20:5(6E,8Z,11Z,14Z,17Z)-OH(5)); PC(18:1(11Z)/20:5(7Z,9Z,11E,13E,17Z)-3OH(5,6,15)); PC(18:1(11Z)/22:5(4Z,7Z,10Z,13Z,19Z)-O(16,17)); PC(18:1(11Z)/22:6(4Z,7Z,10Z,12E,16Z,19Z)-OH(14)); PC(18:1(11Z)/22:6(4Z,7Z,10Z,13E,15E,19Z)-OH(17)); PC(18:1(11Z)/22:6(4Z,7Z,11E,13Z,15E,19Z)-2OH(10S,17)); PC(18:1(11Z)/22:6(4Z,8Z,10Z,13Z,16Z,19Z)-OH(7)); PC(18:1(11Z)/22:6(5Z,7Z,10Z,13Z,16Z,19Z)-OH(4)); PC(18:1(11Z)/22:6(5Z,8E,10Z,13Z,15E,19Z)-2OH(7S, 17S)); PC(18:1(11Z)/5-iso PGF2VI); PC(18:1(11Z)/6 keto-PGF1alpha); PC(18:1(11Z)/LTE4); PC(18:1(11Z)/PGD1); PC(18:1(11Z)/PGD2); PC(18:1(11Z)/PGE1); PC(18:1(11Z)/PGE2); PC(18:1(11Z)/PGF1alpha); PC(18:1(11Z)/PGF2alpha); PC(18:1(11Z)/PGJ2); PC(18:1(11Z)/TXB2); PC(18:1(12Z)-2OH(9,10)/14:0); PC(18:1(12Z)-2OH(9,10)/14:1(9Z)); PC(18:1(12Z)-2OH(9,10)/15:0); PC(18:1(12Z)-2OH(9,10)/16:0); PC(18:1(12Z)-2OH(9,10)/16:1(9Z)); PC(18:1(12Z)-2OH(9,10)/17:0); PC(18:1(12Z)-2OH(9,10)/18:0); PC(18:1(12Z)-2OH(9,10)/18:1(11Z)); PC(18:1(12Z)-2OH(9,10)/18:1(9Z)); PC(18:1(12Z)-2OH(9,10)/18:2(9Z,12Z)); PC(18:1(12Z)-2OH(9,10)/18:3(6Z,9Z,12Z)); PC(18:1(12Z)-2OH(9,10)/18:3(9Z,12Z,15Z)); PC(18:1(12Z)-2OH(9,10)/18:4(6Z,9Z,12Z,15Z)); PC(18:1(12Z)-2OH(9,10)/20:0); PC(18:1(12Z)-2OH(9,10)/20:1(11Z)); PC(18:1(12Z)-2OH(9,10)/20:2(11Z,14Z)); PC(18:1(12Z)-2OH(9,10)/20:3(5Z,8Z,11Z)); PC(18:1(12Z)-2OH(9,10)/20:3(8Z,11Z,14Z)); PC(18:1(12Z)-2OH(9,10)/20:4(5Z,8Z,11Z,14Z)); PC(18:1(12Z)-2OH(9,10)/20:4(8Z,11Z,14Z,17Z)); PC(18:1(12Z)-2OH(9,10)/20:5(5Z,8Z,11Z,14Z,17Z)); PC(18:1(12Z)-2OH(9,10)/22:0); PC(18:1(12Z)-2OH(9,10)/22:1(13Z)); PC(18:1(12Z)-2OH(9,10)/22:2(13Z,16Z)); PC(18:1(12Z)-2OH(9,10)/22:3(10Z,13Z,16Z)); PC(18:1(12Z)-2OH(9,10)/22:4(7Z,10Z,13Z,16Z)); PC(18:1(12Z)-2OH(9,10)/22:5(4Z,7Z,10Z,13Z,16Z)); PC(18:1(12Z)-2OH(9,10)/22:5(7Z,10Z,13Z,16Z,19Z)); PC(18:1(12Z)-2OH(9,10)/22:6(4Z,7Z,10Z,13Z,16Z,19Z)); PC(18:1(12Z)-2OH(9,10)/24:0); PC(18:1(12Z)-2OH(9,10)/24:1(15Z)); PC(18:1(12Z)-2OH(9,10)/2:0); PC(18:1(12Z)-2OH(9,10)/DiMe(11,3)); PC(18:1(12Z)-2OH(9,10)/DiMe(11,5)); PC(18:1(12Z)-2OH(9,10)/DiMe(13,5)); PC(18:1(12Z)-2OH(9,10)/DiMe(9,3)); PC(18:1(12Z)-2OH(9,10)/DiMe(9,5)); PC(18:1(12Z)-2OH(9,10)/P-16:0); PC(18:1(12Z)-2OH(9,10)/P-18:0); PC(18:1(12Z)-2OH(9,10)/P-18:1(11Z)); PC(18:1(12Z)-2OH(9,10)/P-18:1(9Z)); PC(18:1(12Z)-O(9S,10R)/14:0); PC(18:1(12Z)-O(9S,10R)/14:1(9Z)); PC(18:1(12Z)-O(9S,10R)/15:0); PC(18:1(12Z)-O(9S,10R)/16:0); PC(18:1(12Z)-O(9S,10R)/16:1(9Z)); PC(18:1(12Z)-O(9S,10R)/17:0); PC(18:1(12Z)-O(9S,10R)/18:0); PC(18:1(12Z)-O(9S,10R)/18:1(11Z)); PC(18:1(12Z)-O(9S,10R)/18:1(9Z)); PC(18:1(12Z)-O(9S,10R)/18:2(9Z,12Z)); PC(18:1(12Z)-O(9S,10R)/18:3(6Z,9Z,12Z)); PC(18:1(12Z)-O(9S,10R)/18:3(9Z,12Z,15Z)); PC(18:1(12Z)-O(9S,10R)/18:4(6Z,9Z,12Z,15Z)); PC(18:1(12Z)-O(9S,10R)/20:0); PC(18:1(12Z)-O(9S,10R)/20:1(11Z)); PC(18:1(12Z)-O(9S,10R)/20:2(11Z,14Z)); PC(18:1(12Z)-O(9S,10R)/20:3(5Z,8Z,11Z)); PC(18:1(12Z)-O(9S,10R)/20:3(8Z,11Z,14Z)); PC(18:1(12Z)-O(9S,10R)/20:4(5Z,8Z,11Z,14Z)); PC(18:1(12Z)-O(9S,10R)/20:4(8Z,11Z,14Z,17Z)); PC(18:1(12Z)-O(9S,10R)/20:5(5Z,8Z,11Z,14Z,17Z)); PC(18:1(12Z)-O(9S,10R)/22:0); PC(18:1(12Z)-O(9S,10R)/22:1(13Z)); PC(18:1(12Z)-O(9S,10R)/22:2(13Z,16Z)); PC(18:1(12Z)-O(9S,10R)/22:3(10Z,13Z,16Z)); PC(18:1(12Z)-O(9S,10R)/22:4(7Z,10Z,13Z,16Z)); PC(18:1(12Z)-O(9S,10R)/22:5(4Z,7Z,10Z,13Z,16Z)); PC(18:1(12Z)-O(9S,10R)/22:5(7Z,10Z,13Z,16Z,19Z)); PC(18:1(12Z)-O(9S,10R)/22:6(4Z,7Z,10Z,13Z,16Z,19Z)); PC(18:1(12Z)-O(9S,10R)/24:0); PC(18:1(12Z)-O(9S,10R)/24:1(15Z)); PC(18:1(12Z)-O(9S,10R)/2:0); PC(18:1(12Z)-O(9S,10R)/DiMe(11,3)); PC(18:1(12Z)-O(9S,10R)/DiMe(11,5)); PC(18:1(12Z)-O(9S,10R)/DiMe(13,5)); PC(18:1(12Z)-O(9S,10R)/DiMe(9,3)); PC(18:1(12Z)-O(9S,10R)/DiMe(9,5)); PC(18:1(12Z)-O(9S,10R)/P-16:0); PC(18:1(12Z)-O(9S,10R)/P-18:0); PC(18:1(12Z)-O(9S,10R)/P-18:1(11Z)); PC(18:1(12Z)-O(9S,10R)/P-18:1(9Z)); PC(18:1(6Z)/0:0); PC(18:1(9Z)-O(12,13)/14:0); PC(18:1(9Z)-O(12,13)/14:1(9Z)); PC(18:1(9Z)-O(12,13)/15:0); PC(18:1(9Z)-O(12,13)/16:0); PC(18:1(9Z)-O(12,13)/16:1(9Z)); PC(18:1(9Z)-O(12,13)/17:0); PC(18:1(9Z)-O(12,13)/18:0); PC(18:1(9Z)-O(12,13)/18:1(11Z)); PC(18:1(9Z)-O(12,13)/18:1(9Z)); PC(18:1(9Z)-O(12,13)/18:2(9Z,12Z)); PC(18:1(9Z)-O(12,13)/18:3(6Z,9Z,12Z)); PC(18:1(9Z)-O(12,13)/18:3(9Z,12Z,15Z)); PC(18:1(9Z)-O(12,13)/18:4(6Z,9Z,12Z,15Z)); PC(18:1(9Z)-O(12,13)/20:0); PC(18:1(9Z)-O(12,13)/20:1(11Z)); PC(18:1(9Z)-O(12,13)/20:2(11Z,14Z)); PC(18:1(9Z)-O(12,13)/20:3(5Z,8Z,11Z)); PC(18:1(9Z)-O(12,13)/20:3(8Z,11Z,14Z)); PC(18:1(9Z)-O(12,13)/20:4(5Z,8Z,11Z,14Z)); PC(18:1(9Z)-O(12,13)/20:4(8Z,11Z,14Z,17Z)); PC(18:1(9Z)-O(12,13)/20:5(5Z,8Z,11Z,14Z,17Z)); PC(18:1(9Z)-O(12,13)/22:0); PC(18:1(9Z)-O(12,13)/22:1(13Z)); PC(18:1(9Z)-O(12,13)/22:2(13Z,16Z)); PC(18:1(9Z)-O(12,13)/22:3(10Z,13Z,16Z)); PC(18:1(9Z)-O(12,13)/22:4(7Z,10Z,13Z,16Z)); PC(18:1(9Z)-O(12,13)/22:5(4Z,7Z,10Z,13Z,16Z)); PC(18:1(9Z)-O(12,13)/22:5(7Z,10Z,13Z,16Z,19Z)); PC(18:1(9Z)-O(12,13)/22:6(4Z,7Z,10Z,13Z,16Z,19Z)); PC(18:1(9Z)-O(12,13)/24:0); PC(18:1(9Z)-O(12,13)/24:1(15Z)); PC(18:1(9Z)-O(12,13)/2:0); PC(18:1(9Z)-O(12,13)/DiMe(11,3)); PC(18:1(9Z)-O(12,13)/DiMe(11,5)); PC(18:1(9Z)-O(12,13)/DiMe(13,5)); PC(18:1(9Z)-O(12,13)/DiMe(9,3)); PC(18:1(9Z)-O(12,13)/DiMe(9,5)); PC(18:1(9Z)-O(12,13)/P-16:0); PC(18:1(9Z)-O(12,13)/P-18:0); PC(18:1(9Z)-O(12,13)/P-18:1(11Z)); PC(18:1(9Z)-O(12,13)/P-18:1(9Z)); PC(18:1(9Z)/17:0); PC(18:1(9Z)/18:1(12Z)-2OH(9,10)); PC(18:1(9Z)/18:1(12Z)-O(9S,10R)); PC(18:1(9Z)/18:1(9Z)-O(12,13)); PC(18:1(9Z)/18:2(10E,12Z)+=O(9)); PC(18:1(9Z)/18:2(6Z,9Z)); PC(18:1(9Z)/18:2(9Z,11E)+=O(13)); PC(18:1(9Z)/18:3(10,12,15)-OH(9)); PC(18:1(9Z)/18:3(9,11,15)-OH(13)); PC(18:1(9Z)/20:3(5Z,11Z,14Z)-O(8,9)); PC(18:1(9Z)/20:3(5Z,8Z,11Z)-O(14R,15S)); PC(18:1(9Z)/20:3(5Z,8Z,14Z)-O(11S,12R)); PC(18:1(9Z)/20:3(6,8,11)-OH(5)); PC(18:1(9Z)/20:3(8Z,11Z,14Z)-2OH(5,6)); PC(18:1(9Z)/20:3(8Z,11Z,14Z)-O(5,6)); PC(18:1(9Z)/20:4(5E,8Z,12Z,14Z)-OH(11R)); PC(18:1(9Z)/20:4(5Z,7E,11Z,14Z)-OH(9)); PC(18:1(9Z)/20:4(5Z,8Z,10E,14Z)-OH(12S)); PC(18:1(9Z)/20:4(5Z,8Z,11Z,13E)+=O(15)); PC(18:1(9Z)/20:4(5Z,8Z,11Z,13E)-OH(15S)); PC(18:1(9Z)/20:4(5Z,8Z,11Z,14Z)-OH(16R)); PC(18:1(9Z)/20:4(5Z,8Z,11Z,14Z)-OH(17)); PC(18:1(9Z)/20:4(5Z,8Z,11Z,14Z)-OH(18R)); PC(18:1(9Z)/20:4(5Z,8Z,11Z,14Z)-OH(19S)); PC(18:1(9Z)/20:4(5Z,8Z,11Z,14Z)-OH(20)); PC(18:1(9Z)/20:4(6E,8Z,11Z,13E)-2OH(5S,15S)); PC(18:1(9Z)/20:4(6E,8Z,11Z,14Z)+=O(5)); PC(18:1(9Z)/20:4(6E,8Z,11Z,14Z)-OH(5S)); PC(18:1(9Z)/20:4(6Z,8E,10E,14Z)-2OH(5S,12R)); PC(18:1(9Z)/20:4(7E,9E,11Z,13E)-3OH(5S,6R,15S)); PC(18:1(9Z)/20:4(8Z,11Z,14Z,17Z)-2OH(5S,6R)); PC(18:1(9Z)/20:5(5Z,8Z,10E,14Z,17Z)-OH(12)); PC(18:1(9Z)/20:5(5Z,8Z,11Z,14Z,16E)-OH(18)); PC(18:1(9Z)/20:5(5Z,8Z,11Z,14Z,16E)-OH(18R)); PC(18:1(9Z)/20:5(6E,8Z,11Z,14Z,17Z)-OH(5)); PC(18:1(9Z)/20:5(7Z,9Z,11E,13E,17Z)-3OH(5,6,15)); PC(18:1(9Z)/22:5(4Z,7Z,10Z,13Z,19Z)-O(16,17)); PC(18:1(9Z)/22:6(4Z,7Z,10Z,12E,16Z,19Z)-OH(14)); PC(18:1(9Z)/22:6(4Z,7Z,10Z,13E,15E,19Z)-OH(17)); PC(18:1(9Z)/22:6(4Z,7Z,11E,13Z,15E,19Z)-2OH(10S,17)); PC(18:1(9Z)/22:6(4Z,8Z,10Z,13Z,16Z,19Z)-OH(7)); PC(18:1(9Z)/22:6(5Z,7Z,10Z,13Z,16Z,19Z)-OH(4)); PC(18:1(9Z)/22:6(5Z,8E,10Z,13Z,15E,19Z)-2OH(7S, 17S)); PC(18:1(9Z)/5-iso PGF2VI); PC(18:1(9Z)/6 keto-PGF1alpha); PC(18:1(9Z)/LTE4); PC(18:1(9Z)/PGD1); PC(18:1(9Z)/PGD2); PC(18:1(9Z)/PGE1); PC(18:1(9Z)/PGE2); PC(18:1(9Z)/PGF1alpha); PC(18:1(9Z)/PGF2alpha); PC(18:1(9Z)/PGJ2); PC(18:1(9Z)/TXB2); PC(18:2(10E,12Z)+=O(9)/14:0); PC(18:2(10E,12Z)+=O(9)/14:1(9Z)); PC(18:2(10E,12Z)+=O(9)/15:0); PC(18:2(10E,12Z)+=O(9)/16:0); PC(18:2(10E,12Z)+=O(9)/16:1(9Z)); PC(18:2(10E,12Z)+=O(9)/17:0); PC(18:2(10E,12Z)+=O(9)/18:0); PC(18:2(10E,12Z)+=O(9)/18:1(11Z)); PC(18:2(10E,12Z)+=O(9)/18:1(9Z)); PC(18:2(10E,12Z)+=O(9)/18:2(9Z,12Z)); PC(18:2(10E,12Z)+=O(9)/18:3(6Z,9Z,12Z)); PC(18:2(10E,12Z)+=O(9)/18:3(9Z,12Z,15Z)); PC(18:2(10E,12Z)+=O(9)/18:4(6Z,9Z,12Z,15Z)); PC(18:2(10E,12Z)+=O(9)/20:0); PC(18:2(10E,12Z)+=O(9)/20:1(11Z)); PC(18:2(10E,12Z)+=O(9)/20:2(11Z,14Z)); PC(18:2(10E,12Z)+=O(9)/20:3(5Z,8Z,11Z)); PC(18:2(10E,12Z)+=O(9)/20:3(8Z,11Z,14Z)); PC(18:2(10E,12Z)+=O(9)/20:4(5Z,8Z,11Z,14Z)); PC(18:2(10E,12Z)+=O(9)/20:4(8Z,11Z,14Z,17Z)); PC(18:2(10E,12Z)+=O(9)/20:5(5Z,8Z,11Z,14Z,17Z)); PC(18:2(10E,12Z)+=O(9)/22:0); PC(18:2(10E,12Z)+=O(9)/22:1(13Z)); PC(18:2(10E,12Z)+=O(9)/22:2(13Z,16Z)); PC(18:2(10E,12Z)+=O(9)/22:3(10Z,13Z,16Z)); PC(18:2(10E,12Z)+=O(9)/22:4(7Z,10Z,13Z,16Z)); PC(18:2(10E,12Z)+=O(9)/22:5(4Z,7Z,10Z,13Z,16Z)); PC(18:2(10E,12Z)+=O(9)/22:5(7Z,10Z,13Z,16Z,19Z)); PC(18:2(10E,12Z)+=O(9)/22:6(4Z,7Z,10Z,13Z,16Z,19Z)); PC(18:2(10E,12Z)+=O(9)/24:0); PC(18:2(10E,12Z)+=O(9)/24:1(15Z)); PC(18:2(10E,12Z)+=O(9)/2:0); PC(18:2(10E,12Z)+=O(9)/DiMe(11,3)); PC(18:2(10E,12Z)+=O(9)/DiMe(11,5)); PC(18:2(10E,12Z)+=O(9)/DiMe(13,5)); PC(18:2(10E,12Z)+=O(9)/DiMe(9,3)); PC(18:2(10E,12Z)+=O(9)/DiMe(9,5)); PC(18:2(10E,12Z)+=O(9)/P-16:0); PC(18:2(10E,12Z)+=O(9)/P-18:0); PC(18:2(10E,12Z)+=O(9)/P-18:1(11Z)); PC(18:2(10E,12Z)+=O(9)/P-18:1(9Z)); PC(18:2(9Z,11E)+=O(13)/14:0); PC(18:2(9Z,11E)+=O(13)/14:1(9Z)); PC(18:2(9Z,11E)+=O(13)/15:0); PC(18:2(9Z,11E)+=O(13)/16:0); PC(18:2(9Z,11E)+=O(13)/16:1(9Z)); PC(18:2(9Z,11E)+=O(13)/17:0); PC(18:2(9Z,11E)+=O(13)/18:0); PC(18:2(9Z,11E)+=O(13)/18:1(11Z)); PC(18:2(9Z,11E)+=O(13)/18:1(9Z)); PC(18:2(9Z,11E)+=O(13)/18:2(9Z,12Z)); PC(18:2(9Z,11E)+=O(13)/18:3(6Z,9Z,12Z)); PC(18:2(9Z,11E)+=O(13)/18:3(9Z,12Z,15Z)); PC(18:2(9Z,11E)+=O(13)/18:4(6Z,9Z,12Z,15Z)); PC(18:2(9Z,11E)+=O(13)/20:0); PC(18:2(9Z,11E)+=O(13)/20:1(11Z)); PC(18:2(9Z,11E)+=O(13)/20:2(11Z,14Z)); PC(18:2(9Z,11E)+=O(13)/20:3(5Z,8Z,11Z)); PC(18:2(9Z,11E)+=O(13)/20:3(8Z,11Z,14Z)); PC(18:2(9Z,11E)+=O(13)/20:4(5Z,8Z,11Z,14Z)); PC(18:2(9Z,11E)+=O(13)/20:4(8Z,11Z,14Z,17Z)); PC(18:2(9Z,11E)+=O(13)/20:5(5Z,8Z,11Z,14Z,17Z)); PC(18:2(9Z,11E)+=O(13)/22:0); PC(18:2(9Z,11E)+=O(13)/22:1(13Z)); PC(18:2(9Z,11E)+=O(13)/22:2(13Z,16Z)); PC(18:2(9Z,11E)+=O(13)/22:3(10Z,13Z,16Z)); PC(18:2(9Z,11E)+=O(13)/22:4(7Z,10Z,13Z,16Z)); PC(18:2(9Z,11E)+=O(13)/22:5(4Z,7Z,10Z,13Z,16Z)); PC(18:2(9Z,11E)+=O(13)/22:5(7Z,10Z,13Z,16Z,19Z)); PC(18:2(9Z,11E)+=O(13)/22:6(4Z,7Z,10Z,13Z,16Z,19Z)); PC(18:2(9Z,11E)+=O(13)/24:0); PC(18:2(9Z,11E)+=O(13)/24:1(15Z)); PC(18:2(9Z,11E)+=O(13)/2:0); PC(18:2(9Z,11E)+=O(13)/DiMe(11,3)); PC(18:2(9Z,11E)+=O(13)/DiMe(11,5)); PC(18:2(9Z,11E)+=O(13)/DiMe(13,5)); PC(18:2(9Z,11E)+=O(13)/DiMe(9,3)); PC(18:2(9Z,11E)+=O(13)/DiMe(9,5)); PC(18:2(9Z,11E)+=O(13)/P-16:0); PC(18:2(9Z,11E)+=O(13)/P-18:0); PC(18:2(9Z,11E)+=O(13)/P-18:1(11Z)); PC(18:2(9Z,11E)+=O(13)/P-18:1(9Z)); PC(18:2(9Z,12Z)/17:0); PC(18:2(9Z,12Z)/18:1(12Z)-2OH(9,10)); PC(18:2(9Z,12Z)/18:1(12Z)-O(9S,10R)); PC(18:2(9Z,12Z)/18:1(9Z)-O(12,13)); PC(18:2(9Z,12Z)/18:2(10E,12Z)+=O(9)); PC(18:2(9Z,12Z)/18:2(9Z,11E)+=O(13)); PC(18:2(9Z,12Z)/18:3(10,12,15)-OH(9)); PC(18:2(9Z,12Z)/18:3(9,11,15)-OH(13)); PC(18:2(9Z,12Z)/19:0); PC(18:2(9Z,12Z)/20:3(5Z,11Z,14Z)-O(8,9)); PC(18:2(9Z,12Z)/20:3(5Z,8Z,11Z)-O(14R,15S)); PC(18:2(9Z,12Z)/20:3(5Z,8Z,14Z)-O(11S,12R)); PC(18:2(9Z,12Z)/20:3(6,8,11)-OH(5)); PC(18:2(9Z,12Z)/20:3(8Z,11Z,14Z)-2OH(5,6)); PC(18:2(9Z,12Z)/20:3(8Z,11Z,14Z)-O(5,6)); PC(18:2(9Z,12Z)/20:4(5E,8Z,12Z,14Z)-OH(11R)); PC(18:2(9Z,12Z)/20:4(5Z,7E,11Z,14Z)-OH(9)); PC(18:2(9Z,12Z)/20:4(5Z,8Z,10E,14Z)-OH(12S)); PC(18:2(9Z,12Z)/20:4(5Z,8Z,11Z,13E)+=O(15)); PC(18:2(9Z,12Z)/20:4(5Z,8Z,11Z,13E)-OH(15S)); PC(18:2(9Z,12Z)/20:4(5Z,8Z,11Z,14Z)-OH(16R)); PC(18:2(9Z,12Z)/20:4(5Z,8Z,11Z,14Z)-OH(17)); PC(18:2(9Z,12Z)/20:4(5Z,8Z,11Z,14Z)-OH(18R)); PC(18:2(9Z,12Z)/20:4(5Z,8Z,11Z,14Z)-OH(19S)); PC(18:2(9Z,12Z)/20:4(5Z,8Z,11Z,14Z)-OH(20)); PC(18:2(9Z,12Z)/20:4(6E,8Z,11Z,13E)-2OH(5S,15S)); PC(18:2(9Z,12Z)/20:4(6E,8Z,11Z,14Z)+=O(5)); PC(18:2(9Z,12Z)/20:4(6E,8Z,11Z,14Z)-OH(5S)); PC(18:2(9Z,12Z)/20:4(6Z,8E,10E,14Z)-2OH(5S,12R)); PC(18:2(9Z,12Z)/20:4(7E,9E,11Z,13E)-3OH(5S,6R,15S)); PC(18:2(9Z,12Z)/20:4(8Z,11Z,14Z,17Z)-2OH(5S,6R)); PC(18:2(9Z,12Z)/20:5(5Z,8Z,10E,14Z,17Z)-OH(12)); PC(18:2(9Z,12Z)/20:5(5Z,8Z,11Z,14Z,16E)-OH(18)); PC(18:2(9Z,12Z)/20:5(5Z,8Z,11Z,14Z,16E)-OH(18R)); PC(18:2(9Z,12Z)/20:5(6E,8Z,11Z,14Z,17Z)-OH(5)); PC(18:2(9Z,12Z)/20:5(7Z,9Z,11E,13E,17Z)-3OH(5,6,15)); PC(18:2(9Z,12Z)/22:5(4Z,7Z,10Z,13Z,19Z)-O(16,17)); PC(18:2(9Z,12Z)/22:6(4Z,7Z,10Z,12E,16Z,19Z)-OH(14)); PC(18:2(9Z,12Z)/22:6(4Z,7Z,10Z,13E,15E,19Z)-OH(17)); PC(18:2(9Z,12Z)/22:6(4Z,7Z,11E,13Z,15E,19Z)-2OH(10S,17)); PC(18:2(9Z,12Z)/22:6(4Z,8Z,10Z,13Z,16Z,19Z)-OH(7)); PC(18:2(9Z,12Z)/22:6(5Z,7Z,10Z,13Z,16Z,19Z)-OH(4)); PC(18:2(9Z,12Z)/22:6(5Z,8E,10Z,13Z,15E,19Z)-2OH(7S, 17S)); PC(18:2(9Z,12Z)/5-iso PGF2VI); PC(18:2(9Z,12Z)/6 keto-PGF1alpha); PC(18:2(9Z,12Z)/LTE4); PC(18:2(9Z,12Z)/PGD1); PC(18:2(9Z,12Z)/PGD2); PC(18:2(9Z,12Z)/PGE1); PC(18:2(9Z,12Z)/PGE2); PC(18:2(9Z,12Z)/PGF1alpha); PC(18:2(9Z,12Z)/PGJ2); PC(18:2(9Z,12Z)/TXB2); PC(18:3(10,12,15)-OH(9)/14:0); PC(18:3(10,12,15)-OH(9)/14:1(9Z)); PC(18:3(10,12,15)-OH(9)/15:0); PC(18:3(10,12,15)-OH(9)/16:0); PC(18:3(10,12,15)-OH(9)/16:1(9Z)); PC(18:3(10,12,15)-OH(9)/17:0); PC(18:3(10,12,15)-OH(9)/18:0); PC(18:3(10,12,15)-OH(9)/18:1(11Z)); PC(18:3(10,12,15)-OH(9)/18:1(9Z)); PC(18:3(10,12,15)-OH(9)/18:2(9Z,12Z)); PC(18:3(10,12,15)-OH(9)/18:3(6Z,9Z,12Z)); PC(18:3(10,12,15)-OH(9)/18:3(9Z,12Z,15Z)); PC(18:3(10,12,15)-OH(9)/18:4(6Z,9Z,12Z,15Z)); PC(18:3(10,12,15)-OH(9)/20:0); PC(18:3(10,12,15)-OH(9)/20:1(11Z)); PC(18:3(10,12,15)-OH(9)/20:2(11Z,14Z)); PC(18:3(10,12,15)-OH(9)/20:3(5Z,8Z,11Z)); PC(18:3(10,12,15)-OH(9)/20:3(8Z,11Z,14Z)); PC(18:3(10,12,15)-OH(9)/20:4(5Z,8Z,11Z,14Z)); PC(18:3(10,12,15)-OH(9)/20:4(8Z,11Z,14Z,17Z)); PC(18:3(10,12,15)-OH(9)/20:5(5Z,8Z,11Z,14Z,17Z)); PC(18:3(10,12,15)-OH(9)/22:0); PC(18:3(10,12,15)-OH(9)/22:1(13Z)); PC(18:3(10,12,15)-OH(9)/22:2(13Z,16Z)); PC(18:3(10,12,15)-OH(9)/22:3(10Z,13Z,16Z)); PC(18:3(10,12,15)-OH(9)/22:4(7Z,10Z,13Z,16Z)); PC(18:3(10,12,15)-OH(9)/22:5(4Z,7Z,10Z,13Z,16Z)); PC(18:3(10,12,15)-OH(9)/22:5(7Z,10Z,13Z,16Z,19Z)); PC(18:3(10,12,15)-OH(9)/22:6(4Z,7Z,10Z,13Z,16Z,19Z)); PC(18:3(10,12,15)-OH(9)/24:0); PC(18:3(10,12,15)-OH(9)/24:1(15Z)); PC(18:3(10,12,15)-OH(9)/2:0); PC(18:3(10,12,15)-OH(9)/DiMe(11,3)); PC(18:3(10,12,15)-OH(9)/DiMe(11,5)); PC(18:3(10,12,15)-OH(9)/DiMe(13,5)); PC(18:3(10,12,15)-OH(9)/DiMe(9,3)); PC(18:3(10,12,15)-OH(9)/DiMe(9,5)); PC(18:3(10,12,15)-OH(9)/P-16:0); PC(18:3(10,12,15)-OH(9)/P-18:0); PC(18:3(10,12,15)-OH(9)/P-18:1(11Z)); PC(18:3(10,12,15)-OH(9)/P-18:1(9Z)); PC(18:3(6Z,9Z,12Z)/18:1(12Z)-2OH(9,10)); PC(18:3(6Z,9Z,12Z)/18:1(12Z)-O(9S,10R)); PC(18:3(6Z,9Z,12Z)/18:1(9Z)-O(12,13)); PC(18:3(6Z,9Z,12Z)/18:2(10E,12Z)+=O(9)); PC(18:3(6Z,9Z,12Z)/18:2(9Z,11E)+=O(13)); PC(18:3(6Z,9Z,12Z)/18:3(10,12,15)-OH(9)); PC(18:3(6Z,9Z,12Z)/18:3(9,11,15)-OH(13)); PC(18:3(6Z,9Z,12Z)/20:3(5Z,11Z,14Z)-O(8,9)); PC(18:3(6Z,9Z,12Z)/20:3(5Z,8Z,11Z)-O(14R,15S)); PC(18:3(6Z,9Z,12Z)/20:3(5Z,8Z,14Z)-O(11S,12R)); PC(18:3(6Z,9Z,12Z)/20:3(6,8,11)-OH(5)); PC(18:3(6Z,9Z,12Z)/20:3(8Z,11Z,14Z)-2OH(5,6)); PC(18:3(6Z,9Z,12Z)/20:3(8Z,11Z,14Z)-O(5,6)); PC(18:3(6Z,9Z,12Z)/20:4(5E,8Z,12Z,14Z)-OH(11R)); PC(18:3(6Z,9Z,12Z)/20:4(5Z,7E,11Z,14Z)-OH(9)); PC(18:3(6Z,9Z,12Z)/20:4(5Z,8Z,10E,14Z)-OH(12S)); PC(18:3(6Z,9Z,12Z)/20:4(5Z,8Z,11Z,13E)+=O(15)); PC(18:3(6Z,9Z,12Z)/20:4(5Z,8Z,11Z,13E)-OH(15S)); PC(18:3(6Z,9Z,12Z)/20:4(5Z,8Z,11Z,14Z)-OH(16R)); PC(18:3(6Z,9Z,12Z)/20:4(5Z,8Z,11Z,14Z)-OH(17)); PC(18:3(6Z,9Z,12Z)/20:4(5Z,8Z,11Z,14Z)-OH(18R)); PC(18:3(6Z,9Z,12Z)/20:4(5Z,8Z,11Z,14Z)-OH(19S)); PC(18:3(6Z,9Z,12Z)/20:4(5Z,8Z,11Z,14Z)-OH(20)); PC(18:3(6Z,9Z,12Z)/20:4(6E,8Z,11Z,13E)-2OH(5S,15S)); PC(18:3(6Z,9Z,12Z)/20:4(6E,8Z,11Z,14Z)+=O(5)); PC(18:3(6Z,9Z,12Z)/20:4(6E,8Z,11Z,14Z)-OH(5S)); PC(18:3(6Z,9Z,12Z)/20:4(6Z,8E,10E,14Z)-2OH(5S,12R)); PC(18:3(6Z,9Z,12Z)/20:4(7E,9E,11Z,13E)-3OH(5S,6R,15S)); PC(18:3(6Z,9Z,12Z)/20:4(8Z,11Z,14Z,17Z)-2OH(5S,6R)); PC(18:3(6Z,9Z,12Z)/20:5(5Z,8Z,10E,14Z,17Z)-OH(12)); PC(18:3(6Z,9Z,12Z)/20:5(5Z,8Z,11Z,14Z,16E)-OH(18)); PC(18:3(6Z,9Z,12Z)/20:5(5Z,8Z,11Z,14Z,16E)-OH(18R)); PC(18:3(6Z,9Z,12Z)/20:5(6E,8Z,11Z,14Z,17Z)-OH(5)); PC(18:3(6Z,9Z,12Z)/20:5(7Z,9Z,11E,13E,17Z)-3OH(5,6,15)); PC(18:3(6Z,9Z,12Z)/22:5(4Z,7Z,10Z,13Z,19Z)-O(16,17)); PC(18:3(6Z,9Z,12Z)/22:6(4Z,7Z,10Z,12E,16Z,19Z)-OH(14)); PC(18:3(6Z,9Z,12Z)/22:6(4Z,7Z,10Z,13E,15E,19Z)-OH(17)); PC(18:3(6Z,9Z,12Z)/22:6(4Z,7Z,11E,13Z,15E,19Z)-2OH(10S,17)); PC(18:3(6Z,9Z,12Z)/22:6(4Z,8Z,10Z,13Z,16Z,19Z)-OH(7)); PC(18:3(6Z,9Z,12Z)/22:6(5Z,7Z,10Z,13Z,16Z,19Z)-OH(4)); PC(18:3(6Z,9Z,12Z)/22:6(5Z,8E,10Z,13Z,15E,19Z)-2OH(7S, 17S)); PC(18:3(6Z,9Z,12Z)/5-iso PGF2VI); PC(18:3(6Z,9Z,12Z)/6 keto-PGF1alpha); PC(18:3(6Z,9Z,12Z)/LTE4); PC(18:3(6Z,9Z,12Z)/PGD1); PC(18:3(6Z,9Z,12Z)/PGD2); PC(18:3(6Z,9Z,12Z)/PGE1); PC(18:3(6Z,9Z,12Z)/PGE2); PC(18:3(6Z,9Z,12Z)/PGF1alpha); PC(18:3(6Z,9Z,12Z)/PGF2alpha); PC(18:3(6Z,9Z,12Z)/PGJ2); PC(18:3(6Z,9Z,12Z)/TXB2); PC(18:3(9,11,15)-OH(13)/14:0); PC(18:3(9,11,15)-OH(13)/14:1(9Z)); PC(18:3(9,11,15)-OH(13)/15:0); PC(18:3(9,11,15)-OH(13)/16:0); PC(18:3(9,11,15)-OH(13)/16:1(9Z)); PC(18:3(9,11,15)-OH(13)/17:0); PC(18:3(9,11,15)-OH(13)/18:0); PC(18:3(9,11,15)-OH(13)/18:1(11Z)); PC(18:3(9,11,15)-OH(13)/18:1(9Z)); PC(18:3(9,11,15)-OH(13)/18:2(9Z,12Z)); PC(18:3(9,11,15)-OH(13)/18:3(6Z,9Z,12Z)); PC(18:3(9,11,15)-OH(13)/18:3(9Z,12Z,15Z)); PC(18:3(9,11,15)-OH(13)/18:4(6Z,9Z,12Z,15Z)); PC(18:3(9,11,15)-OH(13)/20:0); PC(18:3(9,11,15)-OH(13)/20:1(11Z)); PC(18:3(9,11,15)-OH(13)/20:2(11Z,14Z)); PC(18:3(9,11,15)-OH(13)/20:3(5Z,8Z,11Z)); PC(18:3(9,11,15)-OH(13)/20:3(8Z,11Z,14Z)); PC(18:3(9,11,15)-OH(13)/20:4(5Z,8Z,11Z,14Z)); PC(18:3(9,11,15)-OH(13)/20:4(8Z,11Z,14Z,17Z)); PC(18:3(9,11,15)-OH(13)/20:5(5Z,8Z,11Z,14Z,17Z)); PC(18:3(9,11,15)-OH(13)/22:0); PC(18:3(9,11,15)-OH(13)/22:1(13Z)); PC(18:3(9,11,15)-OH(13)/22:2(13Z,16Z)); PC(18:3(9,11,15)-OH(13)/22:3(10Z,13Z,16Z)); PC(18:3(9,11,15)-OH(13)/22:4(7Z,10Z,13Z,16Z)); PC(18:3(9,11,15)-OH(13)/22:5(4Z,7Z,10Z,13Z,16Z)); PC(18:3(9,11,15)-OH(13)/22:5(7Z,10Z,13Z,16Z,19Z)); PC(18:3(9,11,15)-OH(13)/22:6(4Z,7Z,10Z,13Z,16Z,19Z)); PC(18:3(9,11,15)-OH(13)/24:0); PC(18:3(9,11,15)-OH(13)/24:1(15Z)); PC(18:3(9,11,15)-OH(13)/2:0); PC(18:3(9,11,15)-OH(13)/DiMe(11,3)); PC(18:3(9,11,15)-OH(13)/DiMe(11,5)); PC(18:3(9,11,15)-OH(13)/DiMe(13,5)); PC(18:3(9,11,15)-OH(13)/DiMe(9,3)); PC(18:3(9,11,15)-OH(13)/DiMe(9,5)); PC(18:3(9,11,15)-OH(13)/P-16:0); PC(18:3(9,11,15)-OH(13)/P-18:0); PC(18:3(9,11,15)-OH(13)/P-18:1(11Z)); PC(18:3(9,11,15)-OH(13)/P-18:1(9Z)); PC(18:3(9Z,12Z,15Z)/18:1(12Z)-2OH(9,10))

Protein: Cytosolic phospholipase A2 zeta (gene PLA2G4F, UniProt Q68DD2, HMDBP07865, locus 15q15.1); also called Phospholipase A2 group IVF, cPLA2-zeta (part 3 of 10)